Sulfur metabolism in Streptococcus agalactiae FSL S3 337
Subsystem of AGORA2 Streptococcus agalactiae FSL S3 337, a genome-scale metabolic model of Streptococcus agalactiae FSL S3 337, version 2.01. It holds 5 reactions and 11 genes.

reaction | equation | compartment | EC | gene rule | PMID
ACOASL: S-Alkyl-L-cysteine S-oxide alkyl-sulfenate-lyase | S-Alkyl-L-cysteine S-oxide <=> 2-aminoacrylic acid + Alkyl sulfenate | cytosol | - | SAG0037_RS117650 or WP_000568323.1 | -
H2O2OR: thiol-containing-reductant:hydroperoxide oxidoreductase | 2 Aryl thiol + Hydroperoxide <=> H2O + alcohol + Oxidized thiol-containing reductant (R-S-S-R) | cytosol | - | WP_000060540.1 | -
MESAAOR: 2-mercaptoethanesulfonate,acetoacetate:NADP+ oxidoreductase | Acetoacetate + Coenzyme M + NADP+ <=> CO2 + NADPH + 2-(2-Oxopropylthio)ethanesulfonate | cytosol | - | WP_000272353.1 | -
TRDRr: Thioredoxin reductase (EC 1.8.1.9) | H+ + NADPH + Oxidized thioredoxin <=> NADP+ + Reduced thioredoxin | cytosol | 1.8.1.9 | SAG0037_RS116175 or SAG0037_RS117220 | -
TSULST: Thiosulfate thiol sulfurtransferase | 2 Reduced glutathione + thiosulfate(2-) <=> Oxidized glutathione + Hydrogen sulfide + Sulfite | cytosol | - | WP_000638895.1 or SAG0037_RS119750 or WP_000173341.1 or WP_000639600.1 or WP_000863499.1 | -

Genes: SAG0037_RS117650, WP_000568323.1, WP_000060540.1, WP_000272353.1, SAG0037_RS116175, SAG0037_RS117220, WP_000638895.1, SAG0037_RS119750, WP_000173341.1, WP_000639600.1, WP_000863499.1